Nicotinate and nicotinamide metabolism in Saccharomyces cerevisiae S288C
Subsystem of The Consensus Genome-Scale Metabolic Model of Yeast (hongzhonglu/digital_cell_course), a genome-scale metabolic model of Saccharomyces cerevisiae S288C. It holds 10 reactions and 9 genes.

1. NAD diphosphatase (r_0764), EC 3.6.1.22
   H2O + NAD -> AMP + 2 H+ + NMN  (peroxisome)
   Genes: NPY1 [YGL067W]

2. NAD synthase (r_0769), EC 6.3.5.1
   ATP + deamido-NAD(+) + H2O + L-glutamine <-> AMP + diphosphate + H+ + L-glutamate + NAD  (nucleus)
   Genes: QNS1 [YHR074W]
   Evidence: PMID 12771147

3. NADH kinase (r_0771), EC 2.7.1.23, 2.7.1.86
   ATP + NADH -> ADP + H+ + NADPH  (cytoplasm)
   Genes: YEF1 [YEL041W] or UTR1 [YJR049C]
   Evidence: PMID 15978040

4. NAPRtase (r_0775), EC 6.3.4.21
   ATP + H+ + nicotinate + PRPP -> ADP + diphosphate + nicotinic acid D-ribonucleotide + phosphate  (mitochondrion)
   Genes: NPT1 [YOR209C]

5. nicotinamidase (r_0781), EC 3.5.1.19
   H2O + nicotinamide -> ammonium + nicotinate  (cytoplasm)
   Genes: PNC1 [YGL037C]

6. NAPRtase (r_0774), EC 6.3.4.21
   ATP + H+ + nicotinate + PRPP -> ADP + diphosphate + nicotinic acid D-ribonucleotide + phosphate  (cytoplasm)
   Genes: NPT1 [YOR209C]

7. nicotinate-nucleotide adenylyltransferase (r_0785), EC 2.7.7.1, 2.7.7.18
   ATP + H+ + nicotinic acid D-ribonucleotide -> deamido-NAD(+) + diphosphate  (cytoplasm)
   Genes: NMA2 [YGR010W] or NMA1 [YLR328W]
   Evidence: PMID 15078171

8. NAD synthase (r_0768), EC 6.3.5.1
   ATP + deamido-NAD(+) + H2O + L-glutamine -> AMP + diphosphate + H+ + L-glutamate + NAD  (cytoplasm)
   Genes: QNS1 [YHR074W]
   Evidence: PMID 12771147

9. nicotinate-nucleotide diphosphorylase (carboxylating) (r_0786), EC 2.4.2.19
   2 H+ + PRPP + quinolinate -> CO2 + diphosphate + nicotinic acid D-ribonucleotide  (cytoplasm)
   Genes: BNA6 [YFR047C]

10. deamino-NAD diphosphatase (r_4759), EC 3.6.1.22
   H2O + deamido-NAD(+) -> AMP + 2 H+ + nicotinic acid D-ribonucleotide  (peroxisome)
   Genes: NPY1 [YGL067W]
   Note: New rxns from databases curation (PR #304)